# Cardiolipin Biosynthesis CL(a-15:0/17:0/i-18:0/i-22:0) (SMP0224578)

Organism: Homo sapiens
Category: Metabolite Pathway / Metabolic

## Summary
Cardiolipin (CL) is an important component of the inner mitochondrial membrane where it constitutes about 20% of the total lipid composition. It is essential for the optimal function of numerous enzymes that are involved in mitochondrial energy metabolism (Wikipedia). Cardiolipin biosynthesis occurs mainly in the mitochondria, but there also exists an alternative synthesis route for CDP-diacylglycerol that takes place in the endoplasmic reticulum. This second route may supplement this pathway. All membrane-localized enzymes are coloured dark green in the image. First, dihydroxyacetone phosphate (or glycerone phosphate) from glycolysis is used by the cytosolic enzyme glycerol-3-phosphate dehydrogenase [NAD(+)] to synthesize sn-glycerol 3-phosphate. Second, the mitochondrial outer membrane enzyme glycerol-3-phosphate acyltransferase esterifies an acyl-group to the sn-1 position of sn-glycerol 3-phosphate to form 1-acyl-sn-glycerol 3-phosphate (lysophosphatidic acid or LPA). Third, the enzyme 1-acyl-sn-glycerol-3-phosphate acyltransferase converts LPA into phosphatidic acid (PA or 1,2-diacyl-sn-glycerol 3-phosphate) by esterifying an acyl-group to the sn-2 position of the glycerol backbone. PA is then transferred to the inner mitochondrial membrane to continue cardiolipin synthesis. Fourth, magnesium-dependent phosphatidate cytidylyltransferase catalyzes the conversion of PA into CDP-diacylglycerol. Fifth, CDP-diacylglycerol--glycerol-3-phosphate 3-phosphatidyltransferase synthesizes phosphatidylglycerophosphate (PGP). Sixth, phosphatidylglycerophosphatase and protein-tyrosine phosphatase dephosphorylates PGP to form phosphatidylglycerol (PG). Last, cardiolipin synthase catalyzes the synthesis of cardiolipin by transferring a phosphatidyl group from a second CDP-diacylglycerol to PG. It requires a divalent metal cation cofactor.

## Reactions among these elements
1. Dihydroxyacetone phosphate + NADH => Glycerol 3-phosphate + NAD; enzyme: Glycerol-3-phosphate dehydrogenase [NAD(+)], cytoplasmic (GPD1)

## Proteins
Glycerol-3-phosphate dehydrogenase [NAD(+)], cytoplasmic (GPD1, P21695); 1-Acyl-sn-glycerol-3-phosphate acyltransferase epsilon (AGPAT5, Q9NUQ2); Phosphatidate cytidylyltransferase 2 (CDS2, O95674); CDP-diacylglycerol--glycerol-3-phosphate 3-phosphatidyltransferase, mitochondrial (PGS1, Q32NB8); Phosphatidylglycerophosphatase and protein-tyrosine phosphatase 1 (PTPMT1, Q8WUK0); Cardiolipin synthase (CRLS1, Q9UJA2); Glycerol-3-phosphate acyltransferase

## Genes in the diagram
GPAM

## Metabolites
Anteisopentadecanoyl-CoA; CDP-DG(i-18:0/i-22:0); Coenzyme A; Cytidine monophosphate; Cytidine triphosphate; Dihydroxyacetone phosphate; Glycerol 3-phosphate; Heptadecanoyl-CoA; Hydrogen Ion; NAD; NADH; PG(16:0/16:0); Phosphate; Pyrophosphate; Water

## References
PMID 16678169, PMID 21173190, PMID 22409430, PMID 18238778, PMID 16460752, PMID 24549054, PMID 7772607, PMID 14702039, PMID 17974005